EMBL GEMs Aster yellows witches broom phytoplasma AYWB: Sterol Biosynthesis
Organism: Aster yellows witches broom phytoplasma AYWB
4 reactions.
The model file names no subsystems; reactions are grouped by the subsystem or pathway that their identifiers have in BiGG, VMH, KEGG or MetaCyc, so a group may be only a fragment of its pathway.

1. Mevalonate kinase  atp, EC 2.7.1.36
   ATP + R Mevalonate -> ADP + H+ + R 5 Phosphomevalonate  (cytosol)

2. Phosphomevalonate kinase, EC 2.7.4.2
   ATP + R 5 Phosphomevalonate -> ADP + R 5 Diphosphomevalonate  (cytosol)

3. Diphosphomevalonate decarboxylase, EC 4.1.1.33
   ATP + R 5 Diphosphomevalonate -> ADP + CO2 + Isopentenyl diphosphate + Phosphate  (cytosol)

4. Mevalonate kinase  utp, EC 2.7.1.36
   UTP + R Mevalonate -> H+ + UDP + R 5 Phosphomevalonate  (cytosol)